SRR9220777.asm1 (Gibbons-Lab/2021_microbiome_course_data): Folate biosynthesis
Organism: an organism or community that the file does not name
5 reactions and 3 genes.
The model file names no subsystems; reactions are grouped by the subsystem or pathway that their identifiers have in BiGG, VMH, KEGG or MetaCyc, so a group may be only a fragment of its pathway.

1. Dihydrofolate:NAD+ oxidoreductase, EC 1.5.1.3
   Folate + H+ + NADH -> 7,8-Dihydrofolate + NAD+  (cytosol)
   Genes: k141_21_73

2. Dihydroneopterin aldolase
   Dihydroneopterin -> 2 Amino 4 hydroxy 6 hydroxymethyl 7 8 dihydropteridine + Glycolaldehyde  (cytosol)
   Genes: k141_21_49

3. Dihydropteroate synthase
   2 Amino 4 hydroxy 6 hydroxymethyl 7 8 dihydropteridine + 4-Aminobenzoate -> Dihydropteroate + H2O  (cytosol)
   Genes: k141_21_50

4. 5,6,7,8-Tetrahydrofolate:NAD+ oxidoreductase, EC 1.5.1.3
   Folate + 2 H+ + 2 NADH -> 2 NAD+ + 5,6,7,8-Tetrahydrofolate  (cytosol)
   Genes: k141_21_73

5. 5,6,7,8-Tetrahydrofolate:NADP+ oxidoreductase, EC 1.5.1.3
   Folate + 2 H+ + 2 NADPH -> 2 NADP+ + 5,6,7,8-Tetrahydrofolate  (cytosol)
   Genes: k141_21_73

Genes: k141_21_73, k141_21_49, k141_21_50